Path2Models BMID000000140605: Novobiocin biosynthesis
Organism: Legionella pneumophila (strain Paris)
1 reaction and 3 genes.
The model assigns no subsystems; reactions are grouped by the KEGG pathway of their KEGG reaction, so a group may be only a fragment of its pathway. Arrows are two-way because the pipeline did not curate directions.

1. L-tyrosine:2-oxoglutarate aminotransferase, EC 2.6.1.1, 2.6.1.5, 2.6.1.57, 2.6.1.9
   2-oxoglutarate + L-tyrosine zwitterion <=> 3-(4-hydroxyphenyl)pyruvate + L-glutamate  (intracellular)
   Genes: lpp0085 or lpp1200 or lpp1979

Genes: lpp0085, lpp1200, lpp1979